Pantothenate and CoA biosynthesis - Bifidobacterium breve JCM 7019
KEGG pathway bbrc00770
Organism: Bifidobacterium breve JCM 7019 (Prokaryotes > Bacteria > Actinomycetota > Bifidobacterium)
Derived from the reference map by orthology, which does not show that the pathway is active here.
Class: Metabolism > Metabolism of cofactors and vitamins

Coenzyme A biosynthesis, pantothenate => CoA (module M00120, partly present):
(1) Pantothenate => D-4'-Phosphopantothenate. ATP + Pantothenate <=> ADP + D-4'-Phosphopantothenate (R03018, EC 2.7.1.33). Catalysed by type III pantothenate kinase: B7019_0492.
(2) D-4'-Phosphopantothenate => (R)-4'-Phosphopantothenoyl-L-cysteine. Reaction R04230 or R04231. No gene is listed for this step.
(3) (R)-4'-Phosphopantothenoyl-L-cysteine => Pantetheine 4'-phosphate. Reaction R03269. No gene is listed for this step.
(4) Pantetheine 4'-phosphate <=> Dephospho-CoA. ATP + Pantetheine 4'-phosphate <=> Diphosphate + Dephospho-CoA (R03035, EC 2.7.7.3). Catalysed by pantetheine-phosphate adenylyltransferase: B7019_0361.
(5) Dephospho-CoA => CoA. ATP + Dephospho-CoA <=> ADP + CoA (R00130, EC 2.7.1.24). Catalysed by dephospho-CoA kinase: B7019_0729.

Further reactions:
- L-Valine <=> 3-Methyl-2-oxobutanoic acid. L-Valine + 2-Oxoglutarate <=> 3-Methyl-2-oxobutanoic acid + L-Glutamate (R01214, EC 2.6.1.42). Catalysed by branched-chain amino acid aminotransferase: B7019_1010.
- 3-Aminopropanal => beta-Alanine. 3-Aminopropanal + NAD+ + H2O <=> beta-Alanine + NADH + H+ (R00904, EC 1.2.1.3). Catalysed by aldehyde dehydrogenase (NAD+): B7019_0534.
- CoA + Apo-[acyl-carrier protein] => Acyl-carrier protein + Adenosine 3',5'-bisphosphate. CoA + Apo-[acyl-carrier protein] <=> Adenosine 3',5'-bisphosphate + Acyl-carrier protein (R01625, EC 2.7.8.7). Catalysed by holo-[acyl-carrier protein] synthase: B7019_0322.
- Pyruvate => (S)-2-Acetolactate. (S)-2-Acetolactate + CO2 <=> 2 Pyruvate (R00226, EC 2.2.1.6). Catalysed by acetolactate synthase I/II/III large subunit: B7019_0356; acetolactate synthase I/III small subunit: B7019_0355.
- (S)-2-Acetolactate => (R)-2,3-Dihydroxy-3-methylbutanoate. (R)-2,3-Dihydroxy-3-methylbutanoate + NADP+ <=> (S)-2-Acetolactate + NADPH + H+ (R04439, EC 1.1.1.86). Catalysed by ketol-acid reductoisomerase: B7019_0103, B7019_0104.
- (R)-2,3-Dihydroxy-3-methylbutanoate => 3-Methyl-2-oxobutanoic acid. (R)-2,3-Dihydroxy-3-methylbutanoate <=> 3-Methyl-2-oxobutanoic acid + H2O (R04441, EC 4.2.1.9). Catalysed by dihydroxy-acid dehydratase: B7019_1585.
- Pantetheine => Pantetheine 4'-phosphate. ATP + Pantetheine <=> ADP + Pantetheine 4'-phosphate (R02971, EC 2.7.1.33). Catalysed by type III pantothenate kinase: B7019_0492.
- N-((R)-Pantothenoyl)-L-cysteine => (R)-4'-Phosphopantothenoyl-L-cysteine. ATP + N-((R)-Pantothenoyl)-L-cysteine <=> ADP + (R)-4'-Phosphopantothenoyl-L-cysteine (R04391, EC 2.7.1.33). Catalysed by type III pantothenate kinase: B7019_0492.

Modules complete in this genome:
- Valine/isoleucine biosynthesis, pyruvate => valine / 2-oxobutanoate => isoleucine (M00019)
